AGORA2 Staphylococcus aureus M0144: Starch and sucrose metabolism
Organism: Staphylococcus aureus M0144
5 reactions and 3 genes.

1. beta-fructofuranosidase, EC 3.2.1.26
   Water + Sucrose 6-phosphate -> D-Fructose + D-Glucose 6-phosphate  (cytosol)
   MetaNetX MNXR82862

2. Alpha-Glucosidase, EC 3.2.1.20
   Water + Maltose -> 2 D-glucose  (cytosol)
   Genes: UG5_RS15485
   KEGG R00028; MetaNetX MNXR101350

3. maltose-6-phosphate hydrolase, EC 3.2.1.122
   Water + Maltose 6-phosphate -> D-Glucose 6-phosphate + D-glucose  (cytosol)
   MetaNetX MNXR93691

4. maltose O-acetyltransferase, EC 2.3.1.79
   Acetyl-CoA + Maltose <-> Acetyl-maltose + Coenzyme A  (cytosol)
   Genes: UG5_RS07150
   MetaNetX MNXR3392

5. trehalose-6-phosphate hydrolase, EC 3.2.1.93
   Water + alpha,alpha-Trehalose 6-phosphate -> D-Glucose 6-phosphate + D-glucose  (cytosol)
   Genes: UG5_RS10050
   MetaNetX MNXR93690